Pathway: Biosynthesis of cofactors - Bacillus cereus F837/76 (part 1 of 2)
KEGG pathway bcf01240
Organism: Bacillus cereus F837/76 (Prokaryotes > Bacteria > Bacilli > Bacillus)
Genes are placed on KEGG's reference pathway by orthology. The organism may not use every step.
Class: Pathway map

Pimeloyl-ACP biosynthesis, BioC-BioH pathway, malonyl-ACP => pimeloyl-ACP (module M00572, complete in this genome)
1) Malonyl-[acyl-carrier protein] => Malonyl-[acp] methyl ester. S-Adenosyl-L-methionine + Malonyl-[acyl-carrier protein] <=> S-Adenosyl-L-homocysteine + Malonyl-[acp] methyl ester (R09543, EC 2.1.1.197). Catalysed by malonyl-CoA O-methyltransferase: bcf_20475.
2) Malonyl-[acp] methyl ester => 3-Ketoglutaryl-[acp] methyl ester. Malonyl-[acp] methyl ester + Malonyl-[acyl-carrier protein] <=> 3-Ketoglutaryl-[acp] methyl ester + CO2 + Acyl-carrier protein (R10115, EC 2.3.1.179). Catalysed by 3-oxoacyl-[acyl-carrier-protein] synthase II: bcf_05905.
3) 3-Ketoglutaryl-[acp] methyl ester => 3-Hydroxyglutaryl-[acp] methyl ester. 3-Ketoglutaryl-[acp] methyl ester + NADPH + H+ <=> 3-Hydroxyglutaryl-[acp] methyl ester + NADP+ (R10116, EC 1.1.1.100). Catalysed by 3-oxoacyl-[acyl-carrier protein] reductase: bcf_01040, bcf_09050, bcf_16525, bcf_17620, bcf_18785, bcf_19125, bcf_23190.
4) 3-Hydroxyglutaryl-[acp] methyl ester => Enoylglutaryl-[acp] methyl ester. 3-Hydroxyglutaryl-[acp] methyl ester <=> Enoylglutaryl-[acp] methyl ester + H2O (R10117, EC 4.2.1.59). Catalysed by 3-hydroxyacyl-[acyl-carrier-protein] dehydratase: bcf_14175, bcf_26470.
5) Enoylglutaryl-[acp] methyl ester => Glutaryl-[acp] methyl ester. Enoylglutaryl-[acp] methyl ester + NADPH + H+ <=> Glutaryl-[acp] methyl ester + NADP+ (R10118, EC 1.3.1.10). Catalysed by enoyl-[acyl-carrier protein] reductase I: bcf_06125.
6) Glutaryl-[acp] methyl ester => 3-Ketopimeloyl-[acp] methyl ester. Glutaryl-[acp] methyl ester + Malonyl-[acyl-carrier protein] <=> 3-Ketopimeloyl-[acp] methyl ester + CO2 + Acyl-carrier protein (R10119, EC 2.3.1.179). Catalysed by 3-oxoacyl-[acyl-carrier-protein] synthase II: bcf_05905.
7) 3-Ketopimeloyl-[acp] methyl ester => 3-Hydroxypimeloyl-[acp] methyl ester. 3-Ketopimeloyl-[acp] methyl ester + NADPH + H+ <=> 3-Hydroxypimeloyl-[acp] methyl ester + NADP+ (R10120, EC 1.1.1.100). Catalysed by 3-oxoacyl-[acyl-carrier protein] reductase: bcf_01040, bcf_09050, bcf_16525, bcf_17620, bcf_18785, bcf_19125, bcf_23190.
8) 3-Hydroxypimeloyl-[acp] methyl ester => Enoylpimeloyl-[acp] methyl ester. 3-Hydroxypimeloyl-[acp] methyl ester <=> Enoylpimeloyl-[acp] methyl ester + H2O (R10121, EC 4.2.1.59). Catalysed by 3-hydroxyacyl-[acyl-carrier-protein] dehydratase: bcf_14175, bcf_26470.
9) Enoylpimeloyl-[acp] methyl ester => Pimeloyl-[acyl-carrier protein] methyl ester. Enoylpimeloyl-[acp] methyl ester + NADPH + H+ <=> Pimeloyl-[acyl-carrier protein] methyl ester + NADP+ (R10122, EC 1.3.1.10). Catalysed by enoyl-[acyl-carrier protein] reductase I: bcf_06125.
10) Pimeloyl-[acyl-carrier protein] methyl ester => Pimeloyl-[acyl-carrier protein]. Pimeloyl-[acyl-carrier protein] methyl ester + H2O <=> Pimeloyl-[acyl-carrier protein] + Methanol (R09725, EC 3.1.1.85). Catalysed by pimeloyl-[acyl-carrier protein] methyl ester esterase: bcf_20480.

Riboflavin biosynthesis, plants and bacteria, GTP => riboflavin/FMN/FAD (module M00125, complete in this genome)
1) GTP => 2,5-Diamino-6-(5-phospho-D-ribosylamino)pyrimidin-4(3H)-one. GTP + 4 H2O <=> Formate + 2,5-Diamino-6-(5-phospho-D-ribosylamino)pyrimidin-4(3H)-one + 2 Orthophosphate (R00425, EC 3.5.4.25). Catalysed by 3,4-dihydroxy 2-butanone 4-phosphate synthase / GTP cyclohydrolase II: bcf_20455.
2) 2,5-Diamino-6-(5-phospho-D-ribosylamino)pyrimidin-4(3H)-one => 5-Amino-6-(5'-phosphoribosylamino)uracil. 2,5-Diamino-6-(5-phospho-D-ribosylamino)pyrimidin-4(3H)-one + H2O <=> 5-Amino-6-(5'-phosphoribosylamino)uracil + Ammonia (R03459, EC 3.5.4.26). Catalysed by diaminohydroxyphosphoribosylaminopyrimidine deaminase / 5-amino-6-(5-phosphoribosylamino)uracil reductase: bcf_20445.
3) 5-Amino-6-(5'-phosphoribosylamino)uracil => 5-Amino-6-(5'-phospho-D-ribitylamino)uracil. 5-Amino-6-(5'-phospho-D-ribitylamino)uracil + NADP+ <=> 5-Amino-6-(5'-phosphoribosylamino)uracil + NADPH + H+ (R03458, EC 1.1.1.193). Catalysed by diaminohydroxyphosphoribosylaminopyrimidine deaminase / 5-amino-6-(5-phosphoribosylamino)uracil reductase: bcf_20445.
4) 5-Amino-6-(5'-phospho-D-ribitylamino)uracil => 5-Amino-6-(1-D-ribitylamino)uracil. 5-Amino-6-(5'-phospho-D-ribitylamino)uracil + H2O <=> 5-Amino-6-(1-D-ribitylamino)uracil + Orthophosphate (R07280, EC 3.1.3.104). Catalysed by 5-amino-6-(5-phospho-D-ribitylamino)uracil phosphatase: bcf_05865.
5) New starting compound: D-Ribulose 5-phosphate => L-3,4-Dihydroxybutan-2-one 4-phosphate. D-Ribulose 5-phosphate <=> L-3,4-Dihydroxybutan-2-one 4-phosphate + Formate (R07281, EC 4.1.99.12). Catalysed by 3,4-dihydroxy 2-butanone 4-phosphate synthase / GTP cyclohydrolase II: bcf_20455.
6) 5-Amino-6-(1-D-ribitylamino)uracil + L-3,4-Dihydroxybutan-2-one 4-phosphate => 6,7-Dimethyl-8-(D-ribityl)lumazine. 5-Amino-6-(1-D-ribitylamino)uracil + L-3,4-Dihydroxybutan-2-one 4-phosphate <=> 6,7-Dimethyl-8-(D-ribityl)lumazine + 2 H2O + Orthophosphate (R04457, EC 2.5.1.78). Catalysed by 6,7-dimethyl-8-ribityllumazine synthase: bcf_20460.
7) 6,7-Dimethyl-8-(D-ribityl)lumazine => Riboflavin. 2 6,7-Dimethyl-8-(D-ribityl)lumazine <=> Riboflavin + 5-Amino-6-(1-D-ribitylamino)uracil (R00066, EC 2.5.1.9). Catalysed by riboflavin synthase: bcf_20450.
8) Riboflavin => FMN. ATP + Riboflavin <=> ADP + FMN (R00549, EC 2.7.1.26). Catalysed by riboflavin kinase / FMN adenylyltransferase: bcf_10180, bcf_18905.
9) FMN => FAD. ATP + FMN <=> Diphosphate + FAD (R00161, EC 2.7.7.2). Catalysed by riboflavin kinase / FMN adenylyltransferase: bcf_10180, bcf_18905.

Menaquinone biosynthesis, chorismate (+ polyprenyl-PP) => menaquinol (module M00116, complete in this genome)
1) Chorismate <=> Isochorismate (R01717, EC 5.4.4.2). Catalysed by menaquinone-specific isochorismate synthase: bcf_24350.
2) Isochorismate => 2-Succinyl-5-enolpyruvyl-6-hydroxy-3-cyclohexene-1-carboxylate. Isochorismate + 2-Oxoglutarate <=> 2-Succinyl-5-enolpyruvyl-6-hydroxy-3-cyclohexene-1-carboxylate + CO2 (R08165, EC 2.2.1.9). Catalysed by 2-succinyl-5-enolpyruvyl-6-hydroxy-3-cyclohexene-1-carboxylate synthase: bcf_24345.
3) 2-Succinyl-5-enolpyruvyl-6-hydroxy-3-cyclohexene-1-carboxylate => (1R,6R)-6-Hydroxy-2-succinylcyclohexa-2,4-diene-1-carboxylate. 2-Succinyl-5-enolpyruvyl-6-hydroxy-3-cyclohexene-1-carboxylate <=> (1R,6R)-6-Hydroxy-2-succinylcyclohexa-2,4-diene-1-carboxylate + Pyruvate (R08166, EC 4.2.99.20). Catalysed by 2-succinyl-6-hydroxy-2,4-cyclohexadiene-1-carboxylate synthase: bcf_24340.
4) (1R,6R)-6-Hydroxy-2-succinylcyclohexa-2,4-diene-1-carboxylate => 2-Succinylbenzoate. 2-Succinylbenzoate + H2O <=> (1R,6R)-6-Hydroxy-2-succinylcyclohexa-2,4-diene-1-carboxylate (R04031, EC 4.2.1.113). Catalysed by o-succinylbenzoate synthase: bcf_24325.
5) 2-Succinylbenzoate => 2-Succinylbenzoyl-CoA. ATP + 2-Succinylbenzoate + CoA <=> AMP + Diphosphate + 2-Succinylbenzoyl-CoA (R04030, EC 6.2.1.26). Catalysed by o-succinylbenzoate---CoA ligase: bcf_24330.
6) 2-Succinylbenzoyl-CoA => 1,4-Dihydroxy-2-naphthoyl-CoA. 2-Succinylbenzoyl-CoA <=> 1,4-Dihydroxy-2-naphthoyl-CoA + H2O (R07263, EC 4.1.3.36). Catalysed by naphthoate synthase: bcf_24335.
7) 1,4-Dihydroxy-2-naphthoyl-CoA => 1,4-Dihydroxy-2-naphthoate. 1,4-Dihydroxy-2-naphthoyl-CoA + H2O <=> 1,4-Dihydroxy-2-naphthoate + CoA (R07262, EC 3.1.2.28). Catalysed by 1,4-dihydroxy-2-naphthoyl-CoA hydrolase: bcf_24645.
8) 1,4-Dihydroxy-2-naphthoate + all-trans-Polyprenyl diphosphate => Demethylmenaquinol. all-trans-Polyprenyl diphosphate + 1,4-Dihydroxy-2-naphthoate <=> Demethylmenaquinol + Diphosphate + CO2 (R10757, EC 2.5.1.74). Catalysed by 1,4-dihydroxy-2-naphthoate polyprenyltransferase: bcf_15555, bcf_24355.
9) Demethylmenaquinol => Menaquinol. Demethylmenaquinol + S-Adenosyl-L-methionine <=> Menaquinol + S-Adenosyl-L-homocysteine (R09736, EC 2.1.1.163). Catalysed by demethylmenaquinone methyltransferase / 2-methoxy-6-polyprenyl-1,4-benzoquinol methylase: bcf_07660.

Heme biosynthesis, bacteria, glutamyl-tRNA => coproporphyrin III => heme (module M00926, complete in this genome)
1) L-Glutamyl-tRNA(Glu) => (S)-4-Amino-5-oxopentanoate. L-Glutamyl-tRNA(Glu) + NADPH + H+ <=> (S)-4-Amino-5-oxopentanoate + tRNA(Glu) + NADP+ (R04109, EC 1.2.1.70). Catalysed by glutamyl-tRNA reductase: bcf_22340.
2) (S)-4-Amino-5-oxopentanoate => 5-Aminolevulinate. 5-Aminolevulinate <=> (S)-4-Amino-5-oxopentanoate (R02272, EC 5.4.3.8). Catalysed by glutamate-1-semialdehyde 2,1-aminomutase: bcf_02600, bcf_22315.
3) 5-Aminolevulinate => Porphobilinogen. 2 5-Aminolevulinate <=> Porphobilinogen + 2 H2O (R00036, EC 4.2.1.24). Catalysed by porphobilinogen synthase: bcf_22320.
4) Porphobilinogen => Hydroxymethylbilane. 4 Porphobilinogen + H2O <=> Hydroxymethylbilane + 4 Ammonia (R00084, EC 2.5.1.61). Catalysed by hydroxymethylbilane synthase: bcf_22330.
5) Hydroxymethylbilane => Uroporphyrinogen III. Hydroxymethylbilane <=> Uroporphyrinogen III + H2O (R03165, EC 4.2.1.75). Catalysed by uroporphyrinogen-III synthase: bcf_22325; uroporphyrinogen III methyltransferase / synthase: bcf_10580.
6) Uroporphyrinogen III => Coproporphyrinogen III. Uroporphyrinogen III <=> Coproporphyrinogen III + 4 CO2 (R03197, EC 4.1.1.37). Catalysed by uroporphyrinogen decarboxylase: bcf_05410.
7) Coproporphyrinogen III => Coproporphyrin III. Coproporphyrinogen III + 3 Oxygen <=> Coproporphyrin III + 3 Hydrogen peroxide (R04178, EC 1.3.3.15). Catalysed by protoporphyrinogen/coproporphyrinogen III oxidase: bcf_05420, bcf_12035.
8) Coproporphyrin III => Fe-coproporphyrin III. Fe-coproporphyrin III + 2 H+ <=> Coproporphyrin III + Fe2+ (R11329, EC 4.99.1.9). Catalysed by protoporphyrin/coproporphyrin ferrochelatase: bcf_05415, bcf_05795.
9) Fe-coproporphyrin III => Heme. Fe-coproporphyrin III + 2 Hydrogen peroxide <=> Heme + 2 CO2 + 4 H2O (R11522, EC 1.3.98.5). Catalysed by hydrogen peroxide-dependent heme synthase: bcf_27060.

Tetrahydrofolate biosynthesis, GTP => THF (module M00126, complete in this genome)
1) GTP => Formamidopyrimidine nucleoside triphosphate. GTP + H2O <=> Formamidopyrimidine nucleoside triphosphate (R00428, EC 3.5.4.16). Catalysed by GTP cyclohydrolase IA: bcf_07650.
2) Formamidopyrimidine nucleoside triphosphate => 2,5-Diaminopyrimidine nucleoside triphosphate. Formamidopyrimidine nucleoside triphosphate + H2O <=> 2,5-Diaminopyrimidine nucleoside triphosphate + Formate (R05046, EC 3.5.4.16). Catalysed by GTP cyclohydrolase IA: bcf_07650.
3) 2,5-Diaminopyrimidine nucleoside triphosphate <=> 2,5-Diamino-6-(5'-triphosphoryl-3',4'-trihydroxy-2'-oxopentyl)-amino-4-oxopyrimidine (R05048, EC 3.5.4.16). Catalysed by GTP cyclohydrolase IA: bcf_07650.
4) 2,5-Diamino-6-(5'-triphosphoryl-3',4'-trihydroxy-2'-oxopentyl)-amino-4-oxopyrimidine => 7,8-Dihydroneopterin 3'-triphosphate. 7,8-Dihydroneopterin 3'-triphosphate + H2O <=> 2,5-Diamino-6-(5'-triphosphoryl-3',4'-trihydroxy-2'-oxopentyl)-amino-4-oxopyrimidine (R04639, EC 3.5.4.16). Catalysed by GTP cyclohydrolase IA: bcf_07650.
5) 7,8-Dihydroneopterin 3'-triphosphate => Dihydroneopterin phosphate. 7,8-Dihydroneopterin 3'-triphosphate + H2O <=> Dihydroneopterin phosphate + Diphosphate (R04638, EC 3.6.1.67). Catalysed by dihydroneopterin triphosphate diphosphatase: bcf_13295.
6) Dihydroneopterin phosphate => 7,8-Dihydroneopterin. Reaction R04621. No gene is listed for this step.
  Alternative to steps 5-6: 7,8-Dihydroneopterin 3'-triphosphate => 7,8-Dihydroneopterin. 7,8-Dihydroneopterin 3'-triphosphate + 3 H2O <=> 7,8-Dihydroneopterin + 3 Orthophosphate (R04620, EC 3.1.3.1). Catalysed by alkaline phosphatase: bcf_14650, bcf_21615.
7) 7,8-Dihydroneopterin => 6-(Hydroxymethyl)-7,8-dihydropterin. 7,8-Dihydroneopterin <=> Glycolaldehyde + 6-(Hydroxymethyl)-7,8-dihydropterin (R03504, EC 4.1.2.25). Catalysed by 7,8-dihydroneopterin aldolase/epimerase/oxygenase: bcf_00415.
8) 6-(Hydroxymethyl)-7,8-dihydropterin => 6-Hydroxymethyl-7,8-dihydropterin diphosphate. ATP + 6-(Hydroxymethyl)-7,8-dihydropterin <=> AMP + 6-Hydroxymethyl-7,8-dihydropterin diphosphate (R03503, EC 2.7.6.3). Catalysed by 2-amino-4-hydroxy-6-hydroxymethyldihydropteridine diphosphokinase: bcf_00420.
9) From the product of step 7: 6-(Hydroxymethyl)-7,8-dihydropterin => Dihydropteroate. 6-(Hydroxymethyl)-7,8-dihydropterin + 4-Aminobenzoate <=> Dihydropteroate + H2O (R03066, EC 2.5.1.15). Catalysed by dihydropteroate synthase: bcf_00410.
10) From the product of step 8: 6-Hydroxymethyl-7,8-dihydropterin diphosphate => Dihydropteroate. 6-Hydroxymethyl-7,8-dihydropterin diphosphate + 4-Aminobenzoate <=> Diphosphate + Dihydropteroate (R03067, EC 2.5.1.15). Catalysed by dihydropteroate synthase: bcf_00410.
11) Dihydropteroate => Dihydrofolate. ATP + Dihydropteroate + L-Glutamate <=> ADP + Orthophosphate + Dihydrofolate (R02237, EC 6.3.2.12, 6.3.2.17). Catalysed by dihydrofolate synthase / folylpolyglutamate synthase: bcf_22295.
12) Dihydrofolate <=> Tetrahydrofolate. Tetrahydrofolate + NAD+ <=> Dihydrofolate + NADH + H+ (R00936, EC 1.5.1.3). Catalysed by dihydrofolate reductase: bcf_11225. Alternatively: Tetrahydrofolate + NADP+ <=> Dihydrofolate + NADPH + H+ (R00939, EC 1.5.1.3). Catalysed by dihydrofolate reductase: bcf_11225.

Siroheme biosynthesis, glutamyl-tRNA => siroheme (module M00846, complete in this genome)
1) L-Glutamyl-tRNA(Glu) => (S)-4-Amino-5-oxopentanoate. Reaction R04109 (bcf_22340), as in step 1 of module M00926.
2) (S)-4-Amino-5-oxopentanoate => 5-Aminolevulinate. Reaction R02272 (bcf_02600, bcf_22315), as in step 2 of module M00926.
3) 5-Aminolevulinate => Porphobilinogen. Reaction R00036 (bcf_22320), as in step 3 of module M00926.
4) Porphobilinogen => Hydroxymethylbilane. Reaction R00084 (bcf_22330), as in step 4 of module M00926.
5) Hydroxymethylbilane => Uroporphyrinogen III. Reaction R03165 (bcf_22325, bcf_10580), as in step 5 of module M00926.
6) Uroporphyrinogen III => Precorrin 2. 2 S-Adenosyl-L-methionine + Uroporphyrinogen III <=> 2 S-Adenosyl-L-homocysteine + Precorrin 2 (R03194, EC 2.1.1.107). Catalysed by uroporphyrin-III C-methyltransferase: bcf_07220; uroporphyrinogen III methyltransferase / synthase: bcf_10580.
7) Precorrin 2 => Sirohydrochlorin. Precorrin 2 + NAD+ <=> Sirohydrochlorin + NADH + H+ (R03947, EC 1.3.1.76). Catalysed by precorrin-2 dehydrogenase: bcf_07230, bcf_10570.
8) Sirohydrochlorin => Siroheme. Siroheme + 2 H+ <=> Fe2+ + Sirohydrochlorin (R02864, EC 4.99.1.4). Catalysed by sirohydrochlorin ferrochelatase: bcf_07225, bcf_10575.

Pyrimidine ribonucleotide biosynthesis, UMP => UDP/UTP,CDP/CTP (module M00052, complete in this genome)
1) UMP <=> UDP. ATP + UMP <=> ADP + UDP (R00158, EC 2.7.4.22). Catalysed by uridylate kinase: bcf_08825, bcf_18995.
2) UDP <=> UTP. ATP + UDP <=> ADP + UTP (R00156, EC 2.7.4.6). Catalysed by nucleoside-diphosphate kinase: bcf_07670.
3) UTP => CTP. ATP + UTP + Ammonia <=> ADP + Orthophosphate + CTP (R00571, EC 6.3.4.2). Catalysed by CTP synthase: bcf_26800. Alternatively: ATP + UTP + L-Glutamine + H2O <=> ADP + Orthophosphate + CTP + L-Glutamate (R00573, EC 6.3.4.2). Catalysed by CTP synthase: bcf_26800.
4) CTP <=> CDP. ATP + CDP <=> ADP + CTP (R00570, EC 2.7.4.6). Catalysed by nucleoside-diphosphate kinase: bcf_07670.

NAD biosynthesis, aspartate => quinolinate => NAD (module M00115, complete in this genome)
1) L-Aspartate => Iminoaspartate. L-Aspartate + Oxygen <=> Iminoaspartate + Hydrogen peroxide (R00481, EC 1.4.3.16). Catalysed by L-aspartate oxidase: bcf_22040.
2) Iminoaspartate => Quinolinate. Quinolinate + 2 H2O + Orthophosphate <=> Iminoaspartate + Glycerone phosphate (R04292, EC 2.5.1.72). Catalysed by quinolinate synthase: bcf_22030.
3) Quinolinate => Nicotinate D-ribonucleotide. Nicotinate D-ribonucleotide + Diphosphate + CO2 <=> Quinolinate + 5-Phospho-alpha-D-ribose 1-diphosphate (R03348, EC 2.4.2.19). Catalysed by nicotinate-nucleotide pyrophosphorylase (carboxylating): bcf_22035.
4) Nicotinate D-ribonucleotide => Deamino-NAD+. ATP + Nicotinate D-ribonucleotide <=> Diphosphate + Deamino-NAD+ (R03005, EC 2.7.7.18). Catalysed by nicotinate-nucleotide adenylyltransferase: bcf_21545.
5) Deamino-NAD+ => NAD+. ATP + Deamino-NAD+ + Ammonia <=> AMP + Diphosphate + NAD+ (R00189, EC 6.3.1.5). Catalysed by NAD+ synthase: bcf_09835.

Pantothenate biosynthesis, valine/L-aspartate => pantothenate (module M00119, complete in this genome)
1) L-Valine <=> 3-Methyl-2-oxobutanoic acid. L-Valine + 2-Oxoglutarate <=> 3-Methyl-2-oxobutanoic acid + L-Glutamate (R01214, EC 2.6.1.42). Catalysed by branched-chain amino acid aminotransferase: bcf_07070, bcf_09055.
2) 3-Methyl-2-oxobutanoic acid => 2-Dehydropantoate. 5,10-Methylenetetrahydrofolate + 3-Methyl-2-oxobutanoic acid + H2O <=> Tetrahydrofolate + 2-Dehydropantoate (R01226, EC 2.1.2.11). Catalysed by 3-methyl-2-oxobutanoate hydroxymethyltransferase: bcf_07790.
3) 2-Dehydropantoate => (R)-Pantoate. (R)-Pantoate + NADP+ <=> 2-Dehydropantoate + NADPH + H+ (R02472, EC 1.1.1.169). Catalysed by 2-dehydropantoate 2-reductase: bcf_09240, bcf_19475.
4) New starting compound: L-Aspartate => beta-Alanine. L-Aspartate <=> beta-Alanine + CO2 (R00489, EC 4.1.1.11). Catalysed by aspartate 1-decarboxylase: bcf_07800.
5) (R)-Pantoate + beta-Alanine => Pantothenate. ATP + (R)-Pantoate + beta-Alanine <=> AMP + Diphosphate + Pantothenate (R02473, EC 6.3.2.1). Catalysed by pantoate--beta-alanine ligase: bcf_07795.

Coenzyme A biosynthesis, pantothenate => CoA (module M00120, complete in this genome)
1) Pantothenate => D-4'-Phosphopantothenate. ATP + Pantothenate <=> ADP + D-4'-Phosphopantothenate (R03018, EC 2.7.1.33). Catalysed by type III pantothenate kinase: bcf_00380; type II pantothenate kinase: bcf_14180.
2) D-4'-Phosphopantothenate => (R)-4'-Phosphopantothenoyl-L-cysteine. CTP + D-4'-Phosphopantothenate + L-Cysteine <=> CMP + Diphosphate + (R)-4'-Phosphopantothenoyl-L-cysteine (R04231, EC 6.3.2.5). Catalysed by phosphopantothenoylcysteine decarboxylase / phosphopantothenate---cysteine ligase: bcf_19215.
3) (R)-4'-Phosphopantothenoyl-L-cysteine => Pantetheine 4'-phosphate. (R)-4'-Phosphopantothenoyl-L-cysteine <=> Pantetheine 4'-phosphate + CO2 (R03269, EC 4.1.1.36). Catalysed by phosphopantothenoylcysteine decarboxylase / phosphopantothenate---cysteine ligase: bcf_19215.
4) Pantetheine 4'-phosphate => Dephospho-CoA. ATP + Pantetheine 4'-phosphate <=> Diphosphate + Dephospho-CoA (R03035, EC 2.7.7.3). Catalysed by pantetheine-phosphate adenylyltransferase: bcf_19520.
5) Dephospho-CoA => CoA. ATP + Dephospho-CoA <=> ADP + CoA (R00130, EC 2.7.1.24). Catalysed by dephospho-CoA kinase: bcf_22960.

Biotin biosynthesis, pimeloyl-ACP/CoA => biotin (module M00123, complete in this genome)
1) Pimeloyl-[acyl-carrier protein] => 8-Amino-7-oxononanoate. Pimeloyl-[acyl-carrier protein] + L-Alanine <=> 8-Amino-7-oxononanoate + Acyl-carrier protein + CO2 (R10124, EC 2.3.1.47). Catalysed by 8-amino-7-oxononanoate synthase: bcf_20485.
2) New starting compound: Pimeloyl-CoA => 8-Amino-7-oxononanoate. Pimeloyl-CoA + L-Alanine <=> 8-Amino-7-oxononanoate + CoA + CO2 (R03210, EC 2.3.1.47). Catalysed by 8-amino-7-oxononanoate synthase: bcf_20485.
3) 8-Amino-7-oxononanoate => 7,8-Diaminononanoate. S-Adenosyl-L-methionine + 8-Amino-7-oxononanoate <=> S-Adenosyl-4-methylthio-2-oxobutanoate + 7,8-Diaminononanoate (R03231, EC 2.6.1.62). Catalysed by adenosylmethionine---8-amino-7-oxononanoate aminotransferase: bcf_20495.
4) 7,8-Diaminononanoate => Dethiobiotin. ATP + 7,8-Diaminononanoate + CO2 <=> ADP + Orthophosphate + Dethiobiotin (R03182, EC 6.3.3.3). Catalysed by dethiobiotin synthetase: bcf_20490.
5) Dethiobiotin => Biotin. Dethiobiotin + Sulfur donor + 2 S-Adenosyl-L-methionine + 2 e- + 2 H+ <=> Biotin + 2 L-Methionine + 2 5'-Deoxyadenosine (R01078, EC 2.8.1.6). Catalysed by biotin synthase: bcf_20470.

Molybdenum cofactor biosynthesis, GTP => molybdenum cofactor (module M00880, complete in this genome)
1) GTP => (8S)-3',8-Cyclo-7,8-dihydroguanosine 5'-triphosphate. GTP + S-Adenosyl-L-methionine + Reduced acceptor <=> (8S)-3',8-Cyclo-7,8-dihydroguanosine 5'-triphosphate + 5'-Deoxyadenosine + L-Methionine + Acceptor (R09394, EC 4.1.99.22). Catalysed by GTP 3',8-cyclase: bcf_10530, bcf_17690, bcf_23710.
2) (8S)-3',8-Cyclo-7,8-dihydroguanosine 5'-triphosphate => Precursor Z. (8S)-3',8-Cyclo-7,8-dihydroguanosine 5'-triphosphate + H2O <=> Precursor Z + Diphosphate (R11372, EC 4.6.1.17). Catalysed by cyclic pyranopterin monophosphate synthase: bcf_23700.
3) Precursor Z => Molybdopterin. Precursor Z + 2 Thiocarboxy-[sulfur-carrier protein] <=> Molybdopterin + 2 Sulfur-carrier protein (R09395, EC 2.8.1.12). Catalysed by molybdopterin synthase catalytic subunit: bcf_10545, bcf_17670, bcf_23685.
